De Novo Triacylglycerol Biosynthesis TG(18:0/20:0/22:5(4Z,7Z,10Z,13Z,16Z)) (SMP0089976, PW090996)

Organism: Rattus norvegicus
Category: Metabolic

Description
A triglyceride (TG, triacylglycerol, TAG, or triacylglyceride) is an ester derived from glycerol and three fatty acids. Triglycerides are the main constituents of body fat in humans and other animals, as well as vegetable fat. They are also present in the blood to enable the bidirectional transference of adipose fat and blood glucose from the liver, and are a major component of human skin oils (Wikipedia). De novo biosynthesis of triglycerides is also known as the phosphatidic acid pathway, and it is mainly associated with the liver and adipose tissue. All membrane-localized enzymes are coloured dark green in the image. First, dihydroxyacetone phosphate (or glycerone phosphate) from glycolysis is used by the cytosolic enzyme glycerol-3-phosphate dehydrogenase [NAD(+)] to synthesize sn-glycerol 3-phosphate. Second, the mitochondrial outer membrane enzyme glycerol-3-phosphate acyltransferase esterifies an acyl-group to the sn-1 position of sn-glycerol 3-phosphate to form 1-acyl-sn-glycerol 3-phosphate (lysophosphatidic acid or LPA). The next three steps are localized to the endoplasmic reticulum membrane. The enzyme 1-acyl-sn-glycerol-3-phosphate acyltransferase converts LPA into phosphatidic acid (1,2-diacyl-sn-glycerol 3-phosphate) by esterifying an acyl-group to the sn-2 position of the glycerol backbone. Next, magnesium-dependent phosphatidate phosphatase catalyzes the conversion of phosphatidic acid into diacylglycerol. Last, the enzyme diacylglycerol O-acyltransferase synthesizes triacylglycerol from diacylglycerol and a fatty acyl-CoA.

Reactions and transport
1. NADH + Dihydroxyacetone phosphate + Hydrogen Ion => NAD + Glycerol 3-phosphate; enzyme: Glycerol-3-phosphate dehydrogenase [NAD(+)], cytoplasmic (Gpd1l)
2. Stearoyl-CoA + Glycerol 3-phosphate => Coenzyme A + LPA(18:0/0:0); enzyme: Glycerol-3-phosphate acyltransferase 2, mitochondrial (Gpat2)
3. Transport: LPA(18:0/0:0) [Mitochondrial Outer Membrane] => LPA(18:0/0:0) [Endoplasmic Reticulum Membrane]
4. Eicosanoyl-CoA + LPA(18:0/0:0) => Coenzyme A + PA(18:0/20:0); enzyme: 1-acylglycerol-3-phosphate O-acyltransferase 1
5. PA(18:0/20:0) + Water => DG(18:0/20:0/0:0) + Phosphate; enzyme: Lipin 2
6. Osbondoyl-CoA + DG(18:0/20:0/0:0) => Coenzyme A + TG(18:0/20:0/22:5(4Z,7Z,10Z,13Z,16Z)); enzyme: Diacylglycerol O-acyltransferase (Dgat1)

Linked pathways
Glycolysis via Dihydroxyacetone phosphate

Proteins
Glycerol-3-phosphate dehydrogenase [NAD(+)] (Gpd1l, D3ZAP9); Glycerol-3-phosphate acyltransferase 2, mitochondrial (Gpat2, D3ZI76); 1-acylglycerol-3-phosphate O-acyltransferase 1; Lipin 2; Diacylglycerol O-acyltransferase 1 (Dgat1, Q9ERM3)

Metabolites
Coenzyme A; DG(18:0/20:0/0:0); Dihydroxyacetone phosphate; Eicosanoyl-CoA; Glycerol 3-phosphate; Hydrogen Ion; LPA(18:0/0:0); NAD; NADH; Osbondoyl-CoA; PA(18:0/20:0); Phosphate; Stearoyl-CoA; TG(18:0/20:0/22:5(4Z,7Z,10Z,13Z,16Z)); Water